Model Exported from COBRA Toolbox (emilpaulitz/PCM): Oxidative phosphate pentose cycle
Organism: an organism or community that the file does not name
22 reactions and 10 genes.

reaction | equation | compartment | EC | gene rule | PMID
D-ribose-5-phosphate aldose-ketose-isomerase | D-Ribose 5-phosphate + 0.000129888 prot_G00856 → Ribulose 5-phosphate | chloroplast | 5.3.1.6 | ATIshikawa_3G13840 | -
D-ribose-5-phosphate aldose-ketose-isomerase (reversible) | Ribulose 5-phosphate + 0.00196342 prot_G00856 → D-Ribose 5-phosphate | chloroplast | 5.3.1.6 | ATIshikawa_3G13840 | -
D-sedoheptulose-7-phosphate:thiamin diphosphate glycolaldehydetransferase (reversible) | D-Ribose 5-phosphate + alpha,beta-Dihydroxyethyl-TPP + 0.173307 prot_G00529 → ThPP, Thiamine pyrophosphate + 2 H+, proton + Sedoheptulose 7-phosphate | chloroplast | 2.2.1.1 | ATIshikawa_2G44460 | -
D-xylulose-5-phosphate:thiamin diphosphate glycolaldehydetransferase; | ThPP, Thiamine pyrophosphate + 2 H+, proton + Xylulose 5-phosphate + 0.173307 prot_G00529 → Glyceraldehyde 3-phosphate + alpha,beta-Dihydroxyethyl-TPP | chloroplast | 2.2.1.1 | ATIshikawa_2G44460 | -
D-xylulose-5-phosphate:thiamin diphosphate glycolaldehydetransferase; (reversible) | Glyceraldehyde 3-phosphate + alpha,beta-Dihydroxyethyl-TPP + 0.173307 prot_G00529 → ThPP, Thiamine pyrophosphate + 2 H+, proton + Xylulose 5-phosphate | chloroplast | 2.2.1.1 | ATIshikawa_2G44460 | -
D-xylulose-5-phosphate:thiamin diphosphate glycolaldehydetransferase; | ThPP, Thiamine pyrophosphate + 2 H+, proton + Xylulose 5-phosphate + 0.173266 prot_G00751 → Glyceraldehyde 3-phosphate + alpha,beta-Dihydroxyethyl-TPP | chloroplast | 2.2.1.1 | ATIshikawa_3G55630 | -
D-xylulose-5-phosphate:thiamin diphosphate glycolaldehydetransferase; (reversible) | Glyceraldehyde 3-phosphate + alpha,beta-Dihydroxyethyl-TPP + 0.173266 prot_G00751 → ThPP, Thiamine pyrophosphate + 2 H+, proton + Xylulose 5-phosphate | chloroplast | 2.2.1.1 | ATIshikawa_3G55630 | -
D-sedoheptulose-7-phosphate:thiamin diphosphate glycolaldehydetransferase | ThPP, Thiamine pyrophosphate + 2 H+, proton + Sedoheptulose 7-phosphate + 0.173307 prot_G00529 → D-Ribose 5-phosphate + alpha,beta-Dihydroxyethyl-TPP | chloroplast | 2.2.1.1 | ATIshikawa_2G44460 | -
D-sedoheptulose-7-phosphate:thiamin diphosphate glycolaldehydetransferase (reversible) | D-Ribose 5-phosphate + alpha,beta-Dihydroxyethyl-TPP + 0.173266 prot_G00751 → ThPP, Thiamine pyrophosphate + 2 H+, proton + Sedoheptulose 7-phosphate | chloroplast | 2.2.1.1 | ATIshikawa_3G55630 | -
D-sedoheptulose-7-phosphate:thiamin diphosphate glycolaldehydetransferase | ThPP, Thiamine pyrophosphate + 2 H+, proton + Sedoheptulose 7-phosphate + 0.173266 prot_G00751 → D-Ribose 5-phosphate + alpha,beta-Dihydroxyethyl-TPP | chloroplast | 2.2.1.1 | ATIshikawa_3G55630 | -
alpha-D-Glucose 6-phosphate ketol-isomerase (reversible) | 2 H+, proton + beta-D-glucose 6-phosphate + 0.0348374 prot_G01151 → alpha-D-Glucose 6-phosphate | chloroplast | 5.3.1.9, 5.1.3.15 | ATIshikawa_4G32100 | -
alpha-D-Glucose 6-phosphate ketol-isomerase | alpha-D-Glucose 6-phosphate + 0.00796795 prot_G01151 → 2 H+, proton + beta-D-glucose 6-phosphate | chloroplast | 5.3.1.9, 5.1.3.15 | ATIshikawa_4G32100 | -
sedoheptulose-7-phosphate:D-glyceraldehyde-3-phosphate glyceronetransferase | 2 H+, proton + Glyceraldehyde 3-phosphate + Sedoheptulose 7-phosphate + 0.850897 prot_G01299 → D-Fructose 6-phosphate + Erythrose 4-phosphate | chloroplast | 2.2.1.2 | ATIshikawa_5G21160 | -
alpha-D-Glucose 6-phosphate ketol-isomerase (reversible) | D-Fructose 6-phosphate + 0.0239038 prot_G01151 → alpha-D-Glucose 6-phosphate | chloroplast | 5.3.1.9 | ATIshikawa_4G32100 | -
alpha-D-Glucose 6-phosphate ketol-isomerase | alpha-D-Glucose 6-phosphate + 0.00466592 prot_G01151 → D-Fructose 6-phosphate | chloroplast | 5.3.1.9 | ATIshikawa_4G32100 | -
sedoheptulose-7-phosphate:D-glyceraldehyde-3-phosphate glyceronetransferase (reversible) | D-Fructose 6-phosphate + Erythrose 4-phosphate + 0.496039 prot_G01299 → 2 H+, proton + Glyceraldehyde 3-phosphate + Sedoheptulose 7-phosphate | chloroplast | 2.2.1.2 | ATIshikawa_5G21160 | -
beta-D-glucose-6-phosphate:NADP+ 1-oxoreductase | NADP+ + beta-D-glucose 6-phosphate + 0.00204632 prot_G00339 → NADPH + H+, proton + Glucono-delta-lactone-6-phosphate | chloroplast | 1.1.1.49 | ATIshikawa_1G18280 | -
beta-D-glucose-6-phosphate:NADP+ 1-oxoreductase | NADP+ + beta-D-glucose 6-phosphate + 0.00196267 prot_G00396 → NADPH + H+, proton + Glucono-delta-lactone-6-phosphate | chloroplast | 1.1.1.49 | ATIshikawa_1G32560 | -
beta-D-glucose-6-phosphate:NADP+ 1-oxoreductase | NADP+ + beta-D-glucose 6-phosphate + 0.00195767 prot_G01300 → NADPH + H+, proton + Glucono-delta-lactone-6-phosphate | chloroplast | 1.1.1.49 | ATIshikawa_5G20870 | -
beta-D-glucose-6-phosphate:NADP+ 1-oxoreductase | NADP+ + beta-D-glucose 6-phosphate + 0.00191583 prot_G01261 → NADPH + H+, proton + Glucono-delta-lactone-6-phosphate | chloroplast | 1.1.1.49 | ATIshikawa_5G35950 | -
D-Ribulose-5-phosphate 3-epimerase (reversible) | Xylulose 5-phosphate + 0.000975235 prot_G01194 → Ribulose 5-phosphate | chloroplast | 5.1.3.1 | ATIshikawa_5G59800 | -
D-Ribulose-5-phosphate 3-epimerase | Ribulose 5-phosphate + 0.000975235 prot_G01194 → Xylulose 5-phosphate | chloroplast | 5.1.3.1 | ATIshikawa_5G59800 | -

Genes: ATIshikawa_3G13840, ATIshikawa_5G59800, ATIshikawa_1G18280, ATIshikawa_1G32560, ATIshikawa_5G20870, ATIshikawa_5G35950, ATIshikawa_4G32100, ATIshikawa_2G44460, ATIshikawa_3G55630, ATIshikawa_5G21160